Oxford Tomato Core Model (corihart/Thesis_code): homocysteine and cysteine interconversion
Organism: an organism or community that the file does not name
4 reactions.

1. RXN-15130:Cystathionine γ-lyase (RXN_15130_p_00), EC 4.4.1.1
   H2O + L-CYSTATHIONINE → AMMONIUM + CYS + 2-OXOBUTANOATE  (p_00)

2. CYSTATHIONINE-BETA-LYASE-RXN:Cystathionine β-lyase (CYSTATHIONINE_BETA_LYASE_RXN_p_00), EC 4.4.1.8
   L-CYSTATHIONINE + H2O → PYRUVATE + AMMONIUM + HOMO-CYS  (p_00)

3. RXN-15130:Cystathionine γ-lyase (RXN_15130_p_12), EC 4.4.1.1
   H2O + L-CYSTATHIONINE → AMMONIUM + CYS + 2-OXOBUTANOATE  (p_12)

4. CYSTATHIONINE-BETA-LYASE-RXN:Cystathionine β-lyase (CYSTATHIONINE_BETA_LYASE_RXN_p_12), EC 4.4.1.8
   L-CYSTATHIONINE + H2O → PYRUVATE + AMMONIUM + HOMO-CYS  (p_12)